Lipoic acid metabolism in Bacillus thuringiensis serovar kurstaki str. HD73
Subsystem of Path2Models BMID000000142087, a genome-scale metabolic model of Bacillus thuringiensis serovar kurstaki str. HD73. It holds 4 reactions and 3 genes.
The model assigns no subsystems; reactions are grouped by the KEGG pathway of their KEGG reaction, so a group may be only a fragment of its pathway. Arrows are two-way because the pipeline did not curate directions.

- 2 5'-deoxyadenosine + 2 L-methionine zwitterion + Lipoyl-[acp] <=> 2 S-adenosyl-L-methionine + 2 a sulfur acceptor + octanoyl-[acyl-carrier protein] in the intracellular. octanoyl-[acp]:sulfur sulfurtransferase (EC 2.8.1.8), encoded by HD73_5343.
- 2 5'-deoxyadenosine + 2 L-methionine zwitterion + a [lipoyl-carrier protein] N6-lipoyl-L-lysine <=> 2 S-adenosyl-L-methionine + Protein N6-(octanoyl)lysine + 2 a sulfur acceptor in the intracellular. protein N6-(octanoyl)lysine:sulfur sulfurtransferase (EC 2.8.1.8), encoded by HD73_5343.
- AMP + a [lipoyl-carrier protein] N6-lipoyl-L-lysine <=> lipoyl-AMP(1-) + apoprotein in the intracellular. R07771 (EC 2.7.7.63), encoded by HD73_1243 or HD73_4513.
- H(+) + lipoate + ATP <=> diphosphate(3-) + lipoyl-AMP(1-) in the intracellular. ATP:lipoate adenylyltransferase (EC 2.7.7.63), encoded by HD73_1243 or HD73_4513.

Genes: HD73_5343, HD73_1243, HD73_4513